One subsystem of KP (mendessoares/MMinte), a genome-scale metabolic model of Klebsiella pneumoniae subsp. pneumoniae MGH 78578: 7 reactions and 8 genes.
The model file names no subsystems; reactions are grouped by the subsystem or pathway that their identifiers have in BiGG, VMH, KEGG or MetaCyc, so a group may be only a fragment of its pathway.

reaction | equation | compartment | EC | gene rule | PMID
adenosylcobinamide-phosphate synthase | Adenosyl-cobyric acid + 1-Aminopropan-2-ol + ATP C10H12N5O13P3 -> Adenosyl cobinamide + ADP C10H12N5O10P2 + H+ + Phosphate | cytosol | 6.3.1.10 | KPN_03199 | -
precorrin-4 C11-methyltransferase | S-Adenosyl-L-methionine + Cobalt-precorrin 4 -> S-Adenosyl-L-homocysteine + Cobalt-precorrin 5 + H+ | cytosol | 2.1.1.133 | KPN_03194 | -
precorrin-5 C1-methyltransferase | S-Adenosyl-L-methionine + Cobalt-precorrin 5 + H2O -> Acetaldehyde + S-Adenosyl-L-homocysteine + Cobalt-precorrin 6 + H+ | cytosol | 2.1.1.- | KPN_03193 and KPN_03197 | -
precorrin-6Y C5,15-methyltransferase (decarboxylating) | 2 S-Adenosyl-L-methionine + Cobalt-dihydro-precorrin 6 -> 2 S-Adenosyl-L-homocysteine + CO2 + Cobalt-precorrin 8 + H+ | cytosol | 2.1.1.132 | KPN_03196 and KPN_03195 | -
precorrin-8X methylmutase | Cobalt-precorrin 8 <-> Cobyrinate | cytosol | 5.4.99.60 | KPN_03198 | -
Cob(II)yrinate a,c-diamide synthase (glutamine-hydrolysing) | 2 ATP C10H12N5O13P3 + Cobyrinate + 2 gln-L + H2O -> 2 ADP C10H12N5O10P2 + Cob(II)yrinate a,c diamide + 2 glu-L + H+ + Diphosphate | cytosol | - | - | -
sirohydrochlorin cobaltochelatase | Co2+ + Dihydrosirohydrochlorin -> Cobalt-precorrin-2 + 3 H+ | cytosol | 4.99.1.3 | KPN_03190 | -

Genes: KPN_03199, KPN_03194, KPN_03193, KPN_03197, KPN_03196, KPN_03195, KPN_03198, KPN_03190

Subsystem: Vitamins and Cofactor Biosynthesis